ec042 (PaulineGHG/aucomana): L-tryptophan degradation II (via pyruvate)
Organism: an organism or community that the file does not name
3 reactions and 1 gene.

reaction | equation | compartment | EC | gene rule | PMID
tryptophanase | L-tryptophan <-> indole + 2-aminoprop-2-enoate | cytosol | - | EC042_4065 | -
RXN-15124 | 2-aminoprop-2-enoate -> 2-iminopropanoate | cytosol | - | - | -
RXN-15127 | 2-iminopropanoate + H2O -> pyruvate + ammonium | cytosol | - | - | -